A KEGG organism pathway
Organism: Enterobacter lignolyticus G5 (Prokaryotes > Bacteria > Enterobacteria > Pluralibacter)
Derived from the reference map by orthology, which does not show that the pathway is active here.

[Reaction sequence 1]
(1) Malonyl-[acyl-carrier protein] => Malonyl-[acp] methyl ester. S-Adenosyl-L-methionine + Malonyl-[acyl-carrier protein] <=> S-Adenosyl-L-homocysteine + Malonyl-[acp] methyl ester (R09543, EC 2.1.1.197). Catalysed by malonyl-CoA O-methyltransferase: AO703_07085.
(2) Malonyl-[acp] methyl ester => 3-Ketoglutaryl-[acp] methyl ester. Malonyl-[acp] methyl ester + Malonyl-[acyl-carrier protein] <=> 3-Ketoglutaryl-[acp] methyl ester + CO2 + Acyl-carrier protein (R10115, EC 2.3.1.179, 2.3.1.41). Catalysed by 3-oxoacyl-[acyl-carrier-protein] synthase I: AO703_14865, AO703_20125; 3-oxoacyl-[acyl-carrier-protein] synthase II: AO703_08700, AO703_20140.
(3) 3-Ketoglutaryl-[acp] methyl ester => 3-Hydroxyglutaryl-[acp] methyl ester. 3-Ketoglutaryl-[acp] methyl ester + NADPH + H+ <=> 3-Hydroxyglutaryl-[acp] methyl ester + NADP+ (R10116, EC 1.1.1.100). Catalysed by 3-oxoacyl-[acyl-carrier protein] reductase: AO703_04665, fabG (AO703_08690), AO703_18165, fabG (AO703_20135).
(4) 3-Hydroxyglutaryl-[acp] methyl ester => Enoylglutaryl-[acp] methyl ester. 3-Hydroxyglutaryl-[acp] methyl ester <=> Enoylglutaryl-[acp] methyl ester + H2O (R10117, EC 4.2.1.59). Catalysed by 3-hydroxyacyl-[acyl-carrier-protein] dehydratase: AO703_04155, AO703_08100.
(5) Enoylglutaryl-[acp] methyl ester => Glutaryl-[acp] methyl ester. Enoylglutaryl-[acp] methyl ester + NADPH + H+ <=> Glutaryl-[acp] methyl ester + NADP+ (R10118, EC 1.3.1.10). Catalysed by enoyl-[acyl-carrier protein] reductase I: AO703_09750.
(6) Glutaryl-[acp] methyl ester => 3-Ketopimeloyl-[acp] methyl ester. Glutaryl-[acp] methyl ester + Malonyl-[acyl-carrier protein] <=> 3-Ketopimeloyl-[acp] methyl ester + CO2 + Acyl-carrier protein (R10119, EC 2.3.1.179, 2.3.1.41). Catalysed by 3-oxoacyl-[acyl-carrier-protein] synthase I: AO703_14865, AO703_20125; 3-oxoacyl-[acyl-carrier-protein] synthase II: AO703_08700, AO703_20140.
(7) 3-Ketopimeloyl-[acp] methyl ester => 3-Hydroxypimeloyl-[acp] methyl ester. 3-Ketopimeloyl-[acp] methyl ester + NADPH + H+ <=> 3-Hydroxypimeloyl-[acp] methyl ester + NADP+ (R10120, EC 1.1.1.100). Catalysed by 3-oxoacyl-[acyl-carrier protein] reductase: AO703_04665, fabG, AO703_18165.
(8) 3-Hydroxypimeloyl-[acp] methyl ester => Enoylpimeloyl-[acp] methyl ester. 3-Hydroxypimeloyl-[acp] methyl ester <=> Enoylpimeloyl-[acp] methyl ester + H2O (R10121, EC 4.2.1.59). Catalysed by 3-hydroxyacyl-[acyl-carrier-protein] dehydratase: AO703_04155, AO703_08100.
(9) Enoylpimeloyl-[acp] methyl ester => Pimeloyl-[acyl-carrier protein] methyl ester. Enoylpimeloyl-[acp] methyl ester + NADPH + H+ <=> Pimeloyl-[acyl-carrier protein] methyl ester + NADP+ (R10122, EC 1.3.1.10). Catalysed by enoyl-[acyl-carrier protein] reductase I: AO703_09750.
(10) Pimeloyl-[acyl-carrier protein] methyl ester => Pimeloyl-[acyl-carrier protein]. Pimeloyl-[acyl-carrier protein] methyl ester + H2O <=> Pimeloyl-[acyl-carrier protein] + Methanol (R09725, EC 3.1.1.85). Catalysed by pimeloyl-[acyl-carrier protein] methyl ester esterase: AO703_19800.

[Reaction sequence 2]
(1) Pimeloyl-[acyl-carrier protein] => 8-Amino-7-oxononanoate. Pimeloyl-[acyl-carrier protein] + L-Alanine <=> 8-Amino-7-oxononanoate + Acyl-carrier protein + CO2 (R10124, EC 2.3.1.47). Catalysed by 8-amino-7-oxononanoate synthase: AO703_07080.
(2) New starting compound: Pimeloyl-CoA => 8-Amino-7-oxononanoate. Pimeloyl-CoA + L-Alanine <=> 8-Amino-7-oxononanoate + CoA + CO2 (R03210, EC 2.3.1.47). Catalysed by 8-amino-7-oxononanoate synthase: AO703_07080.
(3) 8-Amino-7-oxononanoate => 7,8-Diaminononanoate. S-Adenosyl-L-methionine + 8-Amino-7-oxononanoate <=> S-Adenosyl-4-methylthio-2-oxobutanoate + 7,8-Diaminononanoate (R03231, EC 2.6.1.62). Catalysed by adenosylmethionine---8-amino-7-oxononanoate aminotransferase: AO703_07070.
(4) 7,8-Diaminononanoate => Dethiobiotin. ATP + 7,8-Diaminononanoate + CO2 <=> ADP + Orthophosphate + Dethiobiotin (R03182, EC 6.3.3.3). Catalysed by dethiobiotin synthetase: bioD (AO703_07090), AO703_10560.
(5) Dethiobiotin => Biotin. Dethiobiotin + Sulfur donor + 2 S-Adenosyl-L-methionine + 2 e- + 2 H+ <=> Biotin + 2 L-Methionine + 2 5'-Deoxyadenosine (R01078, EC 2.8.1.6). Catalysed by biotin synthase: AO703_07075.

[Further reactions]
* 8-Amino-7-(carboxyamino)nonanoate => Dethiobiotin. 8-Amino-7-(carboxyamino)nonanoate + ATP <=> Dethiobiotin + ADP + Orthophosphate (R12934, EC 6.3.3.3). Catalysed by dethiobiotin synthetase: bioD, AO703_10560.
* Biotin => Biotinyl-5'-AMP. ATP + Biotin <=> Diphosphate + Biotinyl-5'-AMP (R01074, EC 6.3.4.15). Catalysed by BirA family transcriptional regulator, biotin operon repressor / biotin---[acetyl-CoA-carboxylase] ligase: AO703_00985.
* Biotinyl-5'-AMP => Holo-[carboxylase]. Biotinyl-5'-AMP + Apo-[carboxylase] <=> AMP + Holo-[carboxylase] (R05145, EC 6.3.4.15). Catalysed by BirA family transcriptional regulator, biotin operon repressor / biotin---[acetyl-CoA-carboxylase] ligase: AO703_00985.
* Biotin sulfoxide => Biotin. Biotin sulfoxide + NADPH + H+ <=> Biotin + NADP+ + H2O (R10127, EC 1.-.-.-). Catalysed by biotin/methionine sulfoxide reductase: AO703_20455.

The pathway described above: Biotin metabolism - Enterobacter lignolyticus G5
KEGG pathway kle00780
Class: Metabolism > Metabolism of cofactors and vitamins

[Modules complete in this genome]
* Biotin biosynthesis, pimeloyl-ACP/CoA => biotin (M00123)
* Pimeloyl-ACP biosynthesis, BioC-BioH pathway, malonyl-ACP => pimeloyl-ACP (M00572)
